Tyrosine metabolism in an organism or community that the file does not name
Subsystem of FNED7-bin-5_model_KBase_model (celawson87/reverseEcology), a genome-scale metabolic model of an organism or community that the file does not name. It holds 4 reactions and 4 genes.
The model file names no subsystems; reactions are grouped by the subsystem or pathway that their identifiers have in BiGG, VMH, KEGG or MetaCyc, so a group may be only a fragment of its pathway.

1. L tyrosine carboxy lyase tyramine forming (rxn00529_c0), EC 4.1.1.25, 4.1.1.28
   H+ + L-Tyrosine -> CO2 + Tyramine  (cytosol_0)
   Genes: FNED7-bin-5.genome.CDS.1296

2. 3 4 Dihydroxy L phenylalanine carboxy lyase (rxn01499_c0), EC 4.1.1.25, 4.1.1.28
   H+ + L-Dopa <-> CO2 + Dopamine  (cytosol_0)
   Genes: FNED7-bin-5.genome.CDS.1296

3. 5-Oxopent-3-ene-1,2,5-tricarboxylate carboxy-lyase (rxn03041_c0), EC 4.1.1.68
   H+ + 5-Carboxy-2-oxohept-3-enedioate -> CO2 + 2-Hydroxyhepta-2,4-dienedioate  (cytosol_0)
   Genes: FNED7-bin-5.genome.CDS.2296

4. 3,4-Dihydroxyphenylethyleneglycol:NAD+ oxidoreductase (rxn03333_c0), EC 1.1.1.1
   NAD + 3,4-Dihydroxyphenylethyleneglycol <-> NADH + H+ + 3,4-Dihydroxymandelaldehyde  (cytosol_0)
   Genes: FNED7-bin-5.genome.CDS.2310 or FNED7-bin-5.genome.CDS.1172